Model Exported from COBRA Toolbox (emilpaulitz/PCM): genome-scale metabolic model of Arabidopsis thaliana
File Nicotiana_tabacum.pcm.v2.xml in the GitHub repository emilpaulitz/PCM.

The model has 1270 reactions, 971 metabolites and 1493 genes. Metabolites by compartment: chloroplast 659, cytosol 105, chloroplastMembrane 98, plastoglobuli 96, outerChloroplastEnvelopeMembrane 12, thylakoidLumen 1.

Subsystems (reactions, genes):
- SLIME pseudo reaction: 210, 0
- transport: 113, 4
- export: 80, 0
- Reactions with no subsystem: 76, 95
- Nucleotide metabolism: 45, 47
- 2-Oxocarboxylic acid metabolism: 39, 111
- fatty acid synthesis: 39, 64
- import: 38, 0
- Carotenoid metabolism: 35, 22
- Purine metabolism: 32, 61
- Pyrimidine metabolism: 32, 158
- porphyrin and chlorophyll metabolism: 30, 75
- galactolipid synthesis, prokaryotic pathway: 27, 7
- exchange: 26, 0
- Cysteine and methionine metabolism: 25, 69
- Alanine, aspartate and glutamate metabolism: 22, 59
- Arginine and proline metabolism: 22, 50
- Calvin-Benson cycle: 21, 106
- Starch and sucrose metabolism: 21, 45
- Aminoacyl-tRNA biosynthesis: 21, 15
- Pyruvate metabolism: 20, 45
- Glycine, serine and threonine metabolism: 20, 73
- Valine, leucine and isoleucine biosynthesis: 20, 42
- terpenoid backbone biosynthesis: 20, 49
- Ubiquinone and other terpenoid-quinone biosynthesis: 18, 14
- Thiamine metabolism: 16, 12
- pseudo reaction: 15, 1
- Phenylalanine, tyrosine and tryptophan biosynthesis: 15, 40
- Glycolysis / Gluconeogenesis: 14, 70
- Selenocompound metabolism: 14, 16
- Nicotinate and nicotinamide metabolism: 12, 43
- galactolipid synthesis, eukaryotic pathway: 12, 5
- MetaCyc:gluconeogenesis I: 11, 63
- Riboflavin metabolism: 11, 4
- MetaCyc:Calvin-Benson-Bassham cycle: 11, 74
- Phylloquinone biosynthesis: 11, 4
- Glyoxylate and dicarboxylate metabolism: 10, 40
- MetaCyc:glycolysis I (from glucose 6-phosphate): 10, 62
- Pentose phosphate pathway: 10, 11
- Histidine metabolism: 10, 25
- MetaCyc:L-histidine biosynthesis: 10, 25
- MetaCyc:L-arginine biosynthesis II (acetyl cycle): 10, 32
- MetaCyc:glycolysis II (from fructose 6-phosphate): 9, 57
- Fructose and mannose metabolism: 9, 28
- MetaCyc:methylerythritol phosphate pathway II: 9, 23
- Vitamin B6 metabolism: 9, 3
- Nitrogen metabolism: 8, 12
- Water-water cycle: 8, 95
- Glutathione metabolism: 8, 14
- photorespiration: 8, 26
- Lysine biosynthesis: 8, 22
- Sulfur metabolism: 8, 8
- MetaCyc:glycolysis IV: 8, 47
- Oxidative phosphate pentose cycle: 8, 25
- MetaCyc:vitamin E biosynthesis (tocopherols): 8, 5
- Strigol biosynthesis: 8, 4
- Lightreactions: 7, 127
- MetaCyc:L-lysine biosynthesis VI: 7, 26
- MetaCyc:Rubisco shunt: 7, 36
- MetaCyc:sucrose biosynthesis I (from photosynthesis): 7, 50
- Galactose metabolism: 7, 14
- Pantothenate and CoA biosynthesis: 7, 15
- Shikimate Pathway: 7, 19
- MetaCyc:pyridoxal 5'-phosphate salvage II (plants): 7, 2
- MetaCyc:2-carboxy-1,4-naphthoquinol biosynthesis: 7, 6
- MetaCyc:serotonin and melatonin biosynthesis II: 7, 2
- MetaCyc:TCA cycle variation V (plant): 6, 27
- MetaCyc:NAD de novo biosynthesis I: 6, 9
- MetaCyc:L-tryptophan biosynthesis: 6, 18
- MetaCyc:L-leucine biosynthesis: 6, 13
- MetaCyc:methylerythritol phosphate pathway I: 6, 20
- IMP synthesis: 6, 13
- terpenoid backbone biosynthesis, MEP/DOXP pathway: 6, 16
- THF biosynthesis: 6, 8
- MetaCyc:pyridoxal 5'-phosphate salvage I: 6, 2
- MetaCyc:1,4-dihydroxy-2-naphthoate biosynthesis II (plants): 6, 5
- MetaCyc:vitamin E biosynthesis (tocotrienols): 6, 4
- Diterpenoid biosynthesis: 6, 6
- MetaCyc:L-valine biosynthesis: 5, 16
- MetaCyc:L-citrulline biosynthesis: 5, 10
- MetaCyc:TCA cycle II (plants and fungi): 5, 27
- MetaCyc:flavin biosynthesis I (bacteria and plants): 5, 4
- glycerophospholipid metabolism: 5, 19
- MetaCyc:urea cycle: 5, 11
- MetaCyc:inosine-5'-phosphate biosynthesis II: 5, 9
- MetaCyc:chorismate biosynthesis from 3-dehydroquinate: 5, 3
- MetaCyc:L-ornithine biosynthesis I: 5, 11
- MetaCyc:sucrose biosynthesis II: 5, 26
- ABA precursors: 5, 6
- MetaCyc:D-galactose degradation I (Leloir pathway): 5, 14
- starch synthesis: 5, 22
- starch degradation: 5, 3
- glycerolipid metabolism: 5, 9
- lipid remodeling, cold stress: 5, 0
- MetaCyc:NAD salvage (plants): 5, 36
- Plastoquinone biosynthesis: 5, 10
- MetaCyc:pyrimidine deoxyribonucleotides de novo biosynthesis I: 5, 3
- MetaCyc:pyrimidine deoxyribonucleotides de novo biosynthesis II: 5, 3
- Porphyrin metabolism: 5, 10
- chlorophyll degradation: 5, 3
- MetaCyc:nitrogen remobilization from senescing leaves: 4, 25
- MetaCyc:pyrimidine ribonucleotides interconversion: 4, 5
- MetaCyc:guanosine ribonucleotides de novo biosynthesis: 4, 12
- MetaCyc:pentose phosphate pathway (oxidative branch) I: 4, 10
- Inositol phosphate metabolism: 4, 7
- MetaCyc:5-aminoimidazole ribonucleotide biosynthesis I: 4, 8
- MetaCyc:L-arginine biosynthesis I (via L-ornithine): 4, 10
- MetaCyc:photorespiration I: 4, 7
- MetaCyc:photorespiration III: 4, 7
- MetaCyc:tetrapyrrole biosynthesis I (from glutamate): 4, 12
- MetaCyc:GDP-mannose biosynthesis: 4, 12
- MetaCyc:starch biosynthesis: 4, 25
- MetaCyc:3,8-divinyl-chlorophyllide a biosynthesis I (aerobic, light-dependent): 4, 20
- MetaCyc:heme b biosynthesis I (aerobic): 4, 18
- MetaCyc:L-methionine biosynthesis II: 4, 16
- MetaCyc:stachyose degradation: 4, 6
- cytokinin biosynthesis: 4, 0
- Butanoate metabolism: 4, 12
- C5-Branched dibasic acid metabolism: 4, 12
- MetaCyc:thiamine diphosphate biosynthesis IV (eukaryotes): 4, 2
- MetaCyc:NAD salvage pathway V (PNC V cycle): 4, 35
- MetaCyc:Inorganic Nitrogen Assimilation: 3, 15
- MetaCyc:adenosine ribonucleotides de novo biosynthesis: 3, 9
- MetaCyc:reactive oxygen species degradation: 3, 9
- MetaCyc:glyoxylate cycle: 3, 21
- MetaCyc:L-serine biosynthesis I: 3, 15
- MetaCyc:seleno-amino acid biosynthesis (plants): 3, 5
- MetaCyc:L-tyrosine biosynthesis II: 3, 5
- MetaCyc:gamma-glutamyl cycle (plant pathway): 3, 4
- Propanoate metabolism: 3, 14
- MetaCyc:pentose phosphate pathway (non-oxidative branch) I: 3, 12
- Glucosinolate biosynthesis: 3, 2
- Valine, leucine and isoleucine degradation: 3, 2
- MetaCyc:ornithine-citrulline shuttle: 3, 18
- MetaCyc:L-phenylalanine biosynthesis II: 3, 9
- MetaCyc:L-isoleucine biosynthesis I (from threonine): 3, 9
- MetaCyc:sucrose degradation II (sucrose synthase): 3, 17
- MetaCyc:L-Ndelta-acetylornithine biosynthesis: 3, 4
- MetaCyc:L-arginine degradation VI (arginase 2 pathway): 3, 4
- MetaCyc:S-adenosyl-L-methionine salvage II: 3, 15
- MetaCyc:glucose and glucose-1-phosphate degradation: 3, 12
- MetaCyc:assimilatory sulfate reduction II: 3, 15
- sulfur assimilation: 3, 15
- MetaCyc:assimilatory sulfate reduction IV: 3, 13
- MetaCyc:D-galactose detoxification: 3, 6
- lysine synthesis: 3, 8
- diacylglycerol synthesis, chloroplast: 3, 0
- phosphatidylglycerol synthesis, chloroplast: 3, 3
- sulfolipid synthesis, prokaryotic pathway: 3, 5
- MetaCyc:NAD(P)/NADPH interconversion: 3, 8
- MetaCyc:pyrimidine ribonucleosides salvage I: 3, 4
- MetaCyc:pyrimidine deoxyribonucleotide phosphorylation: 3, 3
- MetaCyc:phytyl diphosphate biosynthesis: 3, 10
- MetaCyc:phylloquinol biosynthesis: 3, 3
- Biosynthesis of various nucleotide sugars: 3, 4
- MetaCyc:thiazole component of thiamine diphosphate biosynthesis III: 3, 1
- MetaCyc:uracil degradation I (reductive): 3, 1
- Cyanoamino acid metabolism: 3, 10
- MetaCyc:L-glutamate degradation IV: 3, 12
- HCN detoxification: 3, 6
- MetaCyc:5-deoxystrigol biosynthesis: 3, 3
- 5'-Deoxyadenosine salvage: 3, 1
- MetaCyc:ammonia assimilation cycle II: 2, 15
- MetaCyc:glutamate-glutamine shuttle: 2, 15
- MetaCyc:ammonia assimilation cycle I: 2, 13
- MetaCyc:glutathione-peroxide redox reactions: 2, 3
- MetaCyc:UTP and CTP de novo biosynthesis: 2, 4
- MetaCyc:ethanol degradation II: 2, 13
- MetaCyc:L-alanine degradation II (to D-lactate): 2, 9
- MetaCyc:superoxide radicals degradation: 2, 8
- MetaCyc:malate-oxaloacetate shuttle II: 2, 9
- MetaCyc:L-homoserine biosynthesis: 2, 16
- MetaCyc:CMP phosphorylation: 2, 4
- MetaCyc:L-cysteine biosynthesis I: 2, 4
- MetaCyc:glutathione biosynthesis: 2, 2
- MetaCyc:purine deoxyribonucleosides salvage: 2, 6
- MetaCyc:L-citrulline degradation: 2, 7
- MetaCyc:UMP biosynthesis I: 2, 7
- MetaCyc:L-threonine biosynthesis: 2, 23
- MetaCyc:3-dehydroquinate biosynthesis I: 2, 16
- MetaCyc:L-proline biosynthesis III (from L-ornithine): 2, 3
- MetaCyc:beta-carotene biosynthesis: 2, 3
- MetaCyc:neoxanthin biosynthesis: 2, 4
- MetaCyc:zeaxanthin biosynthesis: 2, 3
- MetaCyc:GDP-alpha-D-glucose biosynthesis: 2, 12
- MetaCyc:UDP-alpha-D-glucose biosynthesis: 2, 12
- MetaCyc:dTDP-beta-L-rhamnose biosynthesis: 2, 12
- MetaCyc:sulfate activation for sulfonation: 2, 11
- THF recycling: 2, 5
- NAD synthesis: 2, 3
- pyruvate decarboxylation: 2, 14
- lysophosphatidic acid synthesis, chloroplast: 2, 0
- phosphatidic acid synthesis, chloroplast: 2, 0
- sulfolipid synthesis, eukaryotic pathway: 2, 3
- MetaCyc:trans, trans-farnesyl diphosphate biosynthesis: 2, 3
- MetaCyc:4-aminobenzoate biosynthesis I: 2, 7
- MetaCyc:tetrahydrofolate biosynthesis II: 2, 7
- MetaCyc:L-tyrosine degradation I: 2, 6
- MetaCyc:pyrimidine salvage pathway: 2, 3
- MetaCyc:myo-inositol biosynthesis: 2, 2
- MetaCyc:hydroxymethylpyrimidine salvage: 2, 2
- MetaCyc:4-amino-2-methyl-5-diphosphomethylpyrimidine biosynthesis I: 2, 2
- MetaCyc:trans-lycopene biosynthesis II (oxygenic phototrophs and green sulfur bacteria): 2, 2
- MetaCyc:L-arginine degradation I (arginase pathway): 2, 4
- Salicylic acid biosynthesis: 2, 2
- MetaCyc:trehalose biosynthesis I: 2, 14
- MetaCyc:putrescine biosynthesis I: 2, 3
- MetaCyc:homocysteine and cysteine interconversion: 2, 5
- MetaCyc:1D-myo-inositol hexakisphosphate biosynthesis III (Spirodela polyrrhiza): 2, 0
- MetaCyc:pyrimidine deoxyribonucleosides salvage: 2, 2
- Ascorbate and aldarate metabolism: 2, 1
- MetaCyc:phytochromobilin biosynthesis: 2, 4
- Monoterpenoid biosynthesis: 2, 2
- MetaCyc:ent-kaurene biosynthesis I: 2, 2
- MetaCyc:D-serine degradation: 2, 1
- MetaCyc:L-methionine degradation I (to L-homocysteine): 2, 4
- MetaCyc:UTP and CTP dephosphorylation I: 2, 3
- MetaCyc:adenosine nucleotides degradation I: 2, 4
- MetaCyc:pseudouridine degradation: 2, 9
- MetaCyc:4-aminobutanoate degradation I: 2, 5
- MetaCyc:cyanide detoxification I: 2, 6
- MetaCyc:L-glutamate biosynthesis V: 1, 4
- MetaCyc:L-glutamate biosynthesis IV: 1, 2
- MetaCyc:L-glutamine degradation I: 1, 2
- MetaCyc:L-alanine biosynthesis II: 1, 8
- MetaCyc:L-alanine degradation III: 1, 8
- MetaCyc:malate-oxaloacetate shuttle I: 1, 5
- MetaCyc:L-aspartate biosynthesis: 1, 8
- MetaCyc:L-aspartate degradation I: 1, 8
- MetaCyc:L-phenylalanine degradation III: 1, 6
- MetaCyc:glycerol-3-phosphate shuttle: 1, 6
- MetaCyc:beta-alanine biosynthesis II: 1, 12
- MetaCyc:L-leucine degradation I: 1, 2
- MetaCyc:mevalonate pathway I (eukaryotes and bacteria): 1, 5
- MetaCyc:adenosine deoxyribonucleotides de novo biosynthesis I: 1, 3
- MetaCyc:photosynthesis light reactions I (plastocyanin): 1, 3
- MetaCyc:L-valine degradation I: 1, 2
- MetaCyc:L-phenylalanine biosynthesis III (cytosolic, plants): 1, 4
- Fatty acid metabolism: 1, 2
- MetaCyc:L-isoleucine degradation I: 1, 2
- MetaCyc:UDP-N-acetyl-D-glucosamine biosynthesis II: 1, 5
- MetaCyc:sucrose degradation III (sucrose invertase): 1, 5
- MetaCyc:gallate biosynthesis: 1, 0
- MetaCyc:L-proline biosynthesis I (from L-glutamate): 1, 0
- MetaCyc:L-proline degradation I: 1, 0
- MetaCyc:abscisic acid biosynthesis: 1, 2
- MetaCyc:ascorbate glutathione cycle: 1, 2
- MetaCyc:CO2 fixation into oxaloacetate (anaplerotic): 1, 2
- MetaCyc:cyanate degradation: 1, 2
- UMP synthesis: 1, 3
- MetaCyc:L-glutamine biosynthesis I: 1, 11
- glutamine synthesis: 1, 11
- MetaCyc:nitrate reduction II (assimilatory): 1, 3
- nitrate assimilation: 1, 3
- pyrophosphate recycling: 1, 3
- PRPP synthesis: 1, 12
- MetaCyc:UDP-alpha-D-galactose biosynthesis: 1, 0
- UDP-galactose synthesis: 1, 0
- CDP-diacylglycerol synthesis, chloroplast: 1, 0
- phosphatidylglycerophosphate synthesis, chloroplast: 1, 3
- MetaCyc:sulfoquinovosyl diacylglycerol biosynthesis: 1, 2
- lipid remodeling, heat shock stress: 1, 0
- MetaCyc:jasmonic acid biosynthesis: 1, 3
- oxylipin metabolism: 1, 3
- MetaCyc:geranyl diphosphate biosynthesis: 1, 3
- MetaCyc:polyisoprenoid biosynthesis: 1, 0
- MetaCyc:geranylgeranyl diphosphate biosynthesis: 1, 0
- MetaCyc:plaunotol biosynthesis: 1, 0
- Redox cofactors: 1, 3
- MetaCyc:alpha-carotene biosynthesis: 1, 3
- MetaCyc:lutein biosynthesis: 1, 3
- MetaCyc:L-asparagine biosynthesis I: 1, 0
- MetaCyc:trans-zeatin biosynthesis: 1, 0
- MetaCyc:adenine and adenosine salvage II: 1, 1
- MetaCyc:S-methyl-5-thio-alpha-D-ribose 1-phosphate degradation I: 1, 1
- MetaCyc:3-(4-hydroxyphenyl)pyruvate biosynthesis: 1, 5
- MetaCyc:gamma-glutamyl cycle: 1, 2
- MetaCyc:glutathione degradation: 1, 2
- MetaCyc:guanosine deoxyribonucleotides de novo biosynthesis I: 1, 3
- MetaCyc:methylglyoxal degradation I: 1, 1
- MetaCyc:methylglyoxal degradation VIII: 1, 1
- MetaCyc:glycine betaine biosynthesis III (plants): 1, 1
- MetaCyc:selenate reduction: 1, 4
- Carotenoid biosynthesis: 1, 1
- MetaCyc:nonaprenyl diphosphate biosynthesis I: 1, 2
- MetaCyc:nonaprenyl diphosphate biosynthesis II: 1, 2
- MetaCyc:putrescine biosynthesis III: 1, 1
- MetaCyc:salicylate biosynthesis I: 1, 2
- MetaCyc:salicylate biosynthesis II: 1, 2
- MetaCyc:pyrimidine nucleobases salvage I: 1, 1
- MetaCyc:putrescine biosynthesis II: 1, 2
- MetaCyc:acetyl-CoA biosynthesis from citrate: 1, 0
- MetaCyc:sulfite oxidation IV (sulfite oxidase): 1, 0
- Benzoate degradation: 1, 0
- Degradation of aromatic compounds: 1, 0
- Dioxin degradation: 1, 0
- Xylene degradation: 1, 0
- MetaCyc:L-glutamate degradation I: 1, 1
- Tryptophan metabolism: 1, 2
- MetaCyc:monoterpene biosynthesis: 1, 1
- MetaCyc:NADH repair (eukaryotes): 1, 1
- MetaCyc:NADPH repair (eukaryotes): 1, 1
- MetaCyc:S-adenosyl-L-methionine biosynthesis: 1, 2
- MetaCyc:ethene biosynthesis I (plants): 1, 2
- MetaCyc:adenine and adenosine salvage VI: 1, 7
- MetaCyc:L-ornithine biosynthesis II: 1, 3
- MetaCyc:guanosine nucleotides degradation I: 1, 3
- MetaCyc:guanosine nucleotides degradation II: 1, 3
- MetaCyc:hexaprenyl diphosphate biosynthesis: 1, 13
- MetaCyc:heptaprenyl diphosphate biosynthesis: 1, 13
- MetaCyc:plastoquinol-9 biosynthesis I: 1, 1
- MetaCyc:octaprenyl diphosphate biosynthesis: 1, 13
- MetaCyc:pyrimidine deoxyribonucleotides dephosphorylation: 1, 0
- MetaCyc:pyrimidine ribonucleosides salvage II: 1, 2
- MetaCyc:urea degradation II: 1, 1
- MetaCyc:GDP-L-fucose biosynthesis I (from GDP-D-mannose): 1, 3
- MetaCyc:L-asparagine degradation I: 1, 8
- MetaCyc:guanine and guanosine salvage III: 1, 0
- MetaCyc:4-aminobutanoate degradation IV: 1, 3
- Tyrosine metabolism: 1, 3
- MetaCyc:cyanide degradation: 1, 2
- MetaCyc:D-mannose degradation I: 1, 2
- MetaCyc:mannitol biosynthesis: 1, 2
- MetaCyc:mannitol degradation II: 1, 2
- MetaCyc:glycerol degradation I: 1, 2
- MetaCyc:L-serine biosynthesis II: 1, 2
- MetaCyc:glycine biosynthesis: 1, 2

Biomass reaction BiomassRxn (biomass): 5 H2O, water + 10 Adenosine 5-triphosphate + Nicotinamide adenine dinucleotide + 6 Nicotinamide adenine dinucleotide phosphate - reduced + 2.5 O2, oxygen + Glucose + 5 H+, proton + Pigments + Proteins + Lipid + Starch, X+5 glucose units + Secondary metabolites and precursors prod. in chloroplast + Nucleotides lump metabolite => 5 Nicotinamide adenine dinucleotide phosphate + 10 Adenosine 5-diphosphate + 10 Orthophosphate

Biomass reaction PigmentPool (biomass): 0.1305 beta-Carotene + [PR010401] Chlorophyll_a + 0.3212 [PR010401] Chlorophyll_b + 0.0112 Zeaxanthin + 0.0112 Antheraxanthin + 0.1497 Lutein + 0.0596 neoxanthin + 0.0112 Violaxanthin + 0.1 epsilon-Carotene + 0.1 7,8-Dihydro-beta-carotene + 0.1 (3Z)-Phytochromobilin => Pigments